Purine synthesis in Clostridium botulinum A str. Hall
Subsystem of AGORA 1.03 Clostridium botulinum A str. Hall, a genome-scale metabolic model of Clostridium botulinum A str. Hall. It holds 11 reactions and 10 genes.

- N6-(1,2-Dicarboxyethyl)-AMP <=> AMP + Fumarate in the cytosol. adenylsuccinate lyase (EC 4.3.2.2), encoded by 441771.4.peg.2086.
- (S)-2-[5-Amino-1-(5-phospho-D-ribosyl)imidazole-4-carboxamido]succinate <=> 5-Amino-1-(5-Phospho-D-ribosyl)imidazole-4-carboxamide + Fumarate in the cytosol. adenylosuccinate lyase (EC 4.3.2.2), encoded by 441771.4.peg.2086.
- 10-Formyltetrahydrofolate + 5-Amino-1-(5-Phospho-D-ribosyl)imidazole-4-carboxamide <=> 5-Formamido-1-(5-phospho-D-ribosyl)imidazole-4-carboxamide + 5,6,7,8-Tetrahydrofolate in the cytosol. Phosphoribosylaminoimidazolecarboxamide Formyltransferase (EC 2.1.2.3), encoded by 441771.4.peg.2594.
- H2O + IMP <=> 5-Formamido-1-(5-phospho-D-ribosyl)imidazole-4-carboxamide in the cytosol. IMP Cyclohydrolase (EC 2.1.2.3, 3.5.4.10), encoded by 441771.4.peg.2594.
- L-glutamine + H2O + 5-Phospho-alpha-D-ribose 1-diphosphate => L-glutamate(1-) + Diphosphate + 5-Phospho-beta-D-ribosylamine in the cytosol. Glutamine Phosphoribosyldiphosphate Amidotransferase (EC 2.4.2.14), encoded by 441771.4.peg.2597 or 441771.4.peg.2629.
- ATP + Glycine + 5-Phospho-beta-D-ribosylamine => ADP + N1-(5-Phospho-D-ribosyl)glycinamide + H+ + phosphate in the cytosol. phosphoribosylglycinamide synthetase, encoded by 441771.4.peg.2593.
- 10-Formyltetrahydrofolate + N1-(5-Phospho-D-ribosyl)glycinamide => N2-Formyl-N1-(5-phospho-D-ribosyl)glycinamide + H+ + 5,6,7,8-Tetrahydrofolate in the cytosol. phosphoribosylglycinamide formyltransferase, irreversible, encoded by 441771.4.peg.2595.
- ATP + N2-Formyl-N1-(5-phospho-D-ribosyl)glycinamide + L-glutamine + H2O => ADP + 2-(Formamido)-N1-(5-phospho-D-ribosyl)acetamidine + L-glutamate(1-) + H+ + phosphate in the cytosol. Phosphoribosylformylglycinamidine Synthase (EC 6.3.5.3), encoded by 441771.4.peg.2278.
- ATP + 2-(Formamido)-N1-(5-phospho-D-ribosyl)acetamidine => ADP + 5-amino-1-(5-phospho-D-ribosyl)imidazole + 2 H+ + phosphate in the cytosol. phosphoribosylaminoimidazole synthase (EC 6.3.3.1), encoded by 441771.4.peg.2596.
- 5-amino-1-(5-phospho-D-ribosyl)imidazole + ATP + Bicarbonate => 5-amino-1-(5-phospho-D-ribosyl)imidazole-4-carboxylate + ADP + H+ + phosphate in the cytosol. Phosphoribosylaminoimidazole carboxylase, encoded by 441771.4.peg.2599.
- 5-amino-1-(5-phospho-D-ribosyl)imidazole-4-carboxylate + L-aspartate(1-) + ATP => (S)-2-[5-Amino-1-(5-phospho-D-ribosyl)imidazole-4-carboxamido]succinate + ADP + H+ + phosphate in the cytosol. phosphoribosylaminoimidazolesuccinocarboxamide synthase (EC 6.3.2.6), encoded by 441771.4.peg.2598.

Genes: 441771.4.peg.2086, 441771.4.peg.2594, 441771.4.peg.2599, 441771.4.peg.2595, 441771.4.peg.2597, 441771.4.peg.2629, 441771.4.peg.2593, 441771.4.peg.2596, 441771.4.peg.2598, 441771.4.peg.2278